bin3.fa_assembly.RAST.mdl (vicru93/Community-scale-metabolic-modelling-in-AD): Riboflavin metabolism
Organism: an organism or community that the file does not name
10 reactions and 13 genes.
The model file names no subsystems; reactions are grouped by the subsystem or pathway that their identifiers have in BiGG, VMH, KEGG or MetaCyc, so a group may be only a fragment of its pathway.

1. D-ribulose 5-phosphate formate-lyase (L-3,4-dihydroxybutan-2-one 4-phosphate-forming) (rxn05040_c0), EC 4.1.99.12
   D-Ribulose5-phosphate => Formate + H+ + 3-4-dihydroxy-2-butanone4-phosphate  (cytosol)
   Genes: bin3.fa_assembly.RAST.CDS.42_mRNA and bin3.fa_assembly.RAST.CDS.42
   Rhea 18458, 18460; KEGG R07281; MetaNetX MNXR97178

2. 5-amino-6-(D-ribitylamino)uracil butanedionetransferase (rxn03080_c0), EC 2.5.1.78
   4--1-D-Ribitylamino-5-aminouracil + 3-4-dihydroxy-2-butanone4-phosphate => 2 H2O + Phosphate + H+ + 6-7-Dimethyl-8--1-D-ribityllumazine  (cytosol)
   Genes: bin3.fa_assembly.RAST.CDS.936 and bin3.fa_assembly.RAST.CDS.936_mRNA
   Rhea 26155; KEGG R04457; MetaNetX MNXR97501

3. 6,7-Dimethyl-8-(1-D-ribityl)lumazine:6,7-dimethyl-8-(1-D-ribityl)lumazine 2,3-butanediyltransferase (rxn00048_c0), EC 2.5.1.9
   H+ + 2 6-7-Dimethyl-8--1-D-ribityllumazine => Riboflavin + 4--1-D-Ribitylamino-5-aminouracil  (cytosol)
   Genes: bin3.fa_assembly.RAST.CDS.937_mRNA and bin3.fa_assembly.RAST.CDS.937
   Rhea 20773, 20775; KEGG R00066; MetaNetX MNXR103430

4. CTP:riboflavin 5'-phosphotransferase (rxn14039_c0), EC 2.7.1.161
   CTP + Riboflavin => FMN + H+ + CDP  (cytosol)
   Genes: bin3.fa_assembly.RAST.CDS.41
   Rhea 25024, 25022; KEGG R08574; MetaNetX MNXR112106

5. ATP:FMN adenylyltransferase (rxn00122_c0), EC 2.7.7.2
   ATP + FMN => PPi + FAD  (cytosol)
   Genes: bin3.fa_assembly.RAST.CDS.934_mRNA and bin3.fa_assembly.RAST.CDS.934
   Rhea 17240, 17238; KEGG R00161; MetaNetX MNXR95501

6. 5-amino-6-(5-phosphoribitylamino)uracil:NADP+ 1'-oxidoreductase (rxn02474_c0), EC 1.1.1.193
   NADP + 5-Amino-6--5-phosphoribitylaminouracil <=> NADPH + H+ + 5-Amino-6--5-phosphoribosylaminouracil  (cytosol)
   Genes: bin3.fa_assembly.RAST.CDS.2777 and bin3.fa_assembly.RAST.CDS.2777_mRNA
   Rhea 17847, 17848; KEGG R03458; MetaNetX MNXR95898

7. GTP 7,8-8,9-dihydrolase (diphosphate-forming) (rxn00300_c0), EC 3.5.4.25
   3 H2O + GTP => PPi + Formate + 3 H+ + 2,5-Diamino-6-(5'-phosphoribosylamino)-4-pyrimidineone  (cytosol)
   Rhea 23707, 23705; KEGG R00425; MetaNetX MNXR100455, MNXR141834

8. 2,5-diamino-6-(5-phospho-D-ribitylamino)pyrimidin-4(3H)-one:NAD+ 1'-oxidoreductase (rxn10504_c0), EC 1.1.1.302
   NADH + H+ + 2,5-Diamino-6-(5'-phosphoribosylamino)-4-pyrimidineone <=> NAD + 2,5-diamino-6-ribitylamino-4(3H)-pyrimidinone 5'-phosphate  (cytosol)
   Genes: bin3.fa_assembly.RAST.CDS.1821_mRNA and bin3.fa_assembly.RAST.CDS.1821
   Rhea 27280, 27277; KEGG R09375; MetaNetX MNXR142379, MNXR112803

9. 2,5-Diamino-6-hydroxy-4-(5-phosphoribosylamino)-pyrimidine 2-aminohydrolase (rxn02475_c0), EC 3.5.4.26
   H2O + H+ + 2,5-Diamino-6-(5'-phosphoribosylamino)-4-pyrimidineone => NH3 + 5-Amino-6--5-phosphoribosylaminouracil  (cytosol)
   Rhea 21869, 21871; KEGG R03459; MetaNetX MNXR97435, MNXR141996

10. pyrimidine phosphatase (rxn05039_c0), EC 3.1.3.-, 3.1.3.104
   H2O + 5-Amino-6--5-phosphoribitylaminouracil => Phosphate + 4--1-D-Ribitylamino-5-aminouracil  (cytosol)
   Rhea 25198, 25200; KEGG R07280; MetaNetX MNXR96145

Genes: bin3.fa_assembly.RAST.CDS.41, bin3.fa_assembly.RAST.CDS.42_mRNA, bin3.fa_assembly.RAST.CDS.42, bin3.fa_assembly.RAST.CDS.936, bin3.fa_assembly.RAST.CDS.936_mRNA, bin3.fa_assembly.RAST.CDS.937_mRNA, bin3.fa_assembly.RAST.CDS.937, bin3.fa_assembly.RAST.CDS.934_mRNA, bin3.fa_assembly.RAST.CDS.934, bin3.fa_assembly.RAST.CDS.2777, bin3.fa_assembly.RAST.CDS.2777_mRNA, bin3.fa_assembly.RAST.CDS.1821_mRNA, bin3.fa_assembly.RAST.CDS.1821